Cardiolipin Biosynthesis CL(10:0/18:2(9Z,11Z)/a-21:0/i-21:0) (PW180511)

Organism: Homo sapiens
Category: Metabolic

Description
Cardiolipin (CL) is an important component of the inner mitochondrial membrane where it constitutes about 20% of the total lipid composition. It is essential for the optimal function of numerous enzymes that are involved in mitochondrial energy metabolism (Wikipedia). Cardiolipin biosynthesis occurs mainly in the mitochondria, but there also exists an alternative synthesis route for CDP-diacylglycerol that takes place in the endoplasmic reticulum. This second route may supplement this pathway. All membrane-localized enzymes are coloured dark green in the image. First, dihydroxyacetone phosphate (or glycerone phosphate) from glycolysis is used by the cytosolic enzyme glycerol-3-phosphate dehydrogenase [NAD(+)] to synthesize sn-glycerol 3-phosphate. Second, the mitochondrial outer membrane enzyme glycerol-3-phosphate acyltransferase esterifies an acyl-group to the sn-1 position of sn-glycerol 3-phosphate to form 1-acyl-sn-glycerol 3-phosphate (lysophosphatidic acid or LPA). Third, the enzyme 1-acyl-sn-glycerol-3-phosphate acyltransferase converts LPA into phosphatidic acid (PA or 1,2-diacyl-sn-glycerol 3-phosphate) by esterifying an acyl-group to the sn-2 position of the glycerol backbone. PA is then transferred to the inner mitochondrial membrane to continue cardiolipin synthesis. Fourth, magnesium-dependent phosphatidate cytidylyltransferase catalyzes the conversion of PA into CDP-diacylglycerol. Fifth, CDP-diacylglycerol--glycerol-3-phosphate 3-phosphatidyltransferase synthesizes phosphatidylglycerophosphate (PGP). Sixth, phosphatidylglycerophosphatase and protein-tyrosine phosphatase dephosphorylates PGP to form phosphatidylglycerol (PG). Last, cardiolipin synthase catalyzes the synthesis of cardiolipin by transferring a phosphatidyl group from a second CDP-diacylglycerol to PG. It requires a divalent metal cation cofactor.

Reactions among these elements
1. Dihydroxyacetone phosphate + NADH => Glycerol 3-phosphate + NAD; catalyst: Glycerol-3-phosphate dehydrogenase [NAD(+)], cytoplasmic (GPD1)
2. Decanoyl-CoA + Glycerol 3-phosphate => Coenzyme A + LysoPA(10:0/0:0); catalyst: Glycerol-3-phosphate acyltransferase (GPAM), glycerol-3-phosphate acyltransferase

Proteins
Glycerol-3-phosphate dehydrogenase [NAD(+)], cytoplasmic (GPD1, P21695); 1-Acyl-sn-glycerol-3-phosphate acyltransferase epsilon (AGPAT5, Q9NUQ2); Phosphatidate cytidylyltransferase 2 (CDS2, O95674); CDP-diacylglycerol--glycerol-3-phosphate 3-phosphatidyltransferase, mitochondrial (PGS1, Q32NB8); Phosphatidylglycerophosphatase and protein-tyrosine phosphatase 1 (PTPMT1, Q8WUK0); Cardiolipin synthase (CRLS1, Q9UJA2); Glycerol-3-phosphate acyltransferase

Genes in the diagram
GPAM

Metabolites
(9Z,11Z)-Octadecadienoyl-CoA; CDP-DG(a-21:0/i-21:0); Coenzyme A; Cytidine monophosphate; Cytidine triphosphate; Decanoyl-CoA; Dihydroxyacetone phosphate; Glycerol 3-phosphate; Hydrogen Ion; LysoPA(10:0/0:0); NAD; NADH; PG(16:0/16:0); Phosphate; Pyrophosphate; Water

References
PMID 16678169, PMID 21173190, PMID 22409430, PMID 16460752